Lactobacillus aviarius strain UMNLAv76 (Tjmoutinho/Lactobacillus): Steroid biosynthesis
Organism: Ligilactobacillus aviarius
3 reactions and 1 gene.
The model file names no subsystems; reactions are grouped by the subsystem or pathway that their identifiers have in BiGG, VMH, KEGG or MetaCyc, so a group may be only a fragment of its pathway.

1. rxn07312, EC 2.1.1.41
   S-Adenosyl-L-methionine + Cycloartenol <=> S-Adenosyl-homocysteine + H+ + 24-Methylenecycloartanol  (cytosol)
   Genes: 1606__SBML_DOTASBML_DOT__peg_._408

2. S-Adenosyl-L-methionine:zymosterol C-methyltransferase, EC 2.1.1.41
   S-Adenosyl-L-methionine + Zymosterol <=> S-Adenosyl-homocysteine + H+ + Fecosterol  (cytosol)
   Genes: 1606__SBML_DOTASBML_DOT__peg_._408

3. (S)-2,3-Epoxysqualene mutase (cyclizing, lanosterol-forming), EC 5.4.99.7
   Lanosterol => Squalene 2,3-oxide  (cytosol)